One subsystem of EMBL GEMs Dermacoccus nishinomiyaensis M25, a genome-scale metabolic model of Dermacoccus nishinomiyaensis M25: 4 reactions and 1 gene.
The model file names no subsystems; reactions are grouped by the subsystem or pathway that their identifiers have in BiGG, VMH, KEGG or MetaCyc, so a group may be only a fragment of its pathway.

1. DCPDPS
   Farnesyl diphosphate + 7 Isopentenyl diphosphate => 7 Diphosphate + (E,E,E,E,E,E,E,Z,Z) Decaprenyl diphosphate  (cytosol)

2. UDPDPS2
   Isopentenyl diphosphate + (E,E,E,E,E,E,E,Z,Z) Decaprenyl diphosphate => Diphosphate + Undecaprenyl diphosphate  (cytosol)
   Genes: WP_038568660.1

3. Decaprenyl synthase, EC 2.5.1.91
   Farnesyl diphosphate + 7 Isopentenyl diphosphate => 7 Diphosphate + All trans Decaprenyl diphosphate  (cytosol)

4. Undecaprenyl-diphosphate synthase
   Isopentenyl diphosphate + All trans Decaprenyl diphosphate => Diphosphate + Undecaprenyl diphosphate  (cytosol)
   Genes: WP_038568660.1

Subsystem: Polyprenyl Metabolism